One subsystem of Bacteroides uniformis ATCC 8492 (zimmmermann-kogadeeva-group/GEMsembler), a genome-scale metabolic model of Bacteroides uniformis ATCC 8492: 21 reactions and 8 genes.

- Arabinotriose + 2 H2O -> 3 L-arabinose in the extracellular. arabinotriose arabinosidase (EC 3.2.1.55), encoded by 411479.1.peg.1536 or (411479.1.peg.3213 and 411479.1.peg.3216).
- Larch arabinogalactan, gal/ara 6:1, small amount of glcur, MW ~ 116000 + 659 H2O -> 92 L-arabinose + 552 D-Galactose + 15 D-glucuronate + 15 H+ in the extracellular. Arabinogalactan degradation by beta-galactosidase, endo-arabinofuranosidase and beta-glucuronidase, extracellular/periplasmatic (EC 3.2.1.23, 3.2.1.99, 3.2.1.31), no gene assigned.
- Dextran 40, 1,6-alpha-D-Glucan + 40 H2O -> 40 Maltose in the extracellular. alpha-dextrin endo-1,6-alpha-glucosidase/ pullulanase (EC 3.2.1.41), no gene assigned.
- Carob galactomannan, Gal:Man ratio 22/78. 220 gal, 780 man assumed + 999 H2O -> 220 D-Galactose + 780 D-Mannose in the extracellular. Galactomannan degradation, assumed extracellular, no gene assigned.
- Konjac glucomannan, MW 77,500 (PMID:17962981), Man:Glc ~ 2:1. -> 286 man, 143 glc_D + 428 H2O -> 286 D-Galactose + 143 D-glucose in the extracellular. Glucomannan degradation, assumed extracellular, no gene assigned.
- 25 H2O + Chicory inulin, 30 monosaccharide units (29 fru, 1 glc) on average -> 25 D-Fructose + Kestopentaose (4 fru, 1 glc inulin-type fructo-oligosaccharide) in the extracellular. Inulin degradation, extracellular, no gene assigned.
- 4 H2O + Kestopentaose (4 fru, 1 glc inulin-type fructo-oligosaccharide) -> 4 D-Fructose + D-glucose in the extracellular. Beta-2-1 fructan degradation, extracellular (EC 3.2.1.65), no gene assigned.
- 2 H2O + Kestose (2 fru, 1 glc inulin-type fructo-oligosaccharide) -> 2 D-Fructose + D-glucose in the extracellular. Beta-2-1 fructan degradation, extracellular (EC 3.2.1.65), no gene assigned.
- 3 H2O + Kestotetraose (3 fru, 1 glc inulin-type fructo-oligosaccharide) -> 3 D-Fructose + D-glucose in the extracellular. Beta-2-1 fructan degradation, extracellular (EC 3.2.1.65), no gene assigned.
- 169 H2O + Lichenin from Icelandic moss, 170 glucose residues. DOI: 10.1039/JR9570001951 -> 170 D-glucose in the extracellular. Lichenin degradation, assumed extracellular (EC 3.2.1.73), no gene assigned.
- 14 H2O + laminarin (n=30 repeat units, beta -1,3 glc) -> 15 Laminaribiose in the extracellular. Laminarinase (extracellular) (EC 3.2.1.6), no gene assigned.
- H2O + Laminaribiose -> 2 D-glucose in the extracellular. laminaribiase (extracellular) (EC 3.2.1.6), no gene assigned.
- H2O + mannotriose (beta-1,4) <-> D-Galactose + Melibiose in the cytoplasm. Alpha-galactosidase (EC 3.2.1.22), encoded by 411479.1.peg.2269 or 411479.1.peg.3065.
- H2O + Stachyose <-> D-Galactose + Raffinose in the cytoplasm. a-galactosidase (stachyose) (EC 3.2.1.22), encoded by 411479.1.peg.2269 or 411479.1.peg.3065.
- H2O + Raffinose -> D-Galactose + Sucrose in the cytoplasm. Raffinose galactohydrolase (EC 3.2.1.22), encoded by 411479.1.peg.2269 or 411479.1.peg.3065.
- H2O + Sucrose -> D-Fructose + D-glucose in the cytoplasm. sucrose hydrolyzing enzyme (EC 3.2.1.26), no gene assigned.
- H2O + Raffinose -> D-Fructose + Melibiose in the cytoplasm. raffinose hydrolyzing enzyme (EC 3.2.1.26), encoded by 411479.1.peg.1349 or (411479.1.peg.1350 and 411479.1.peg.1352).
- H2O + Melibiose -> D-Galactose + D-glucose in the cytoplasm. a-galactosidase (melibiose) (EC 3.2.1.22), encoded by 411479.1.peg.2269 or 411479.1.peg.3065.
- 99 H2O + Pectic galactan (potato), gal: arab-L: rmn: galur = 78: 9: 4: 9 (www.megazyme.com). Assumed to consist of 100 sugars per macromo... <Preview truncated at 128 characters> -> 2 acetate + 9 L-arabinose + 78 D-Galactose + 9 D-Galacturonate + 2 methanol + 4 L-Rhamnose in the extracellular. Pectic galactan (potato) degradation, extracellular (EC 3.2.1.55), no gene assigned.
- 527 H2O + Oat spelt xylan, MW 79200 (DOI: 10.1002/masy.200551405) = 528 xyl_D -> 528 aldehydo-D-xylose in the extracellular. Xylan degradation, assumed extracellular (EC 3.2.1.8), no gene assigned.
- 1133 H2O + Xyluglucan, PMID:16663672, Fry SC 1989. 600 glc_D, 360 xyl_D, 108 gal, 60 fuc_L, 6 arab_L -> 6 L-arabinose + 60 L-fucose + 108 D-Galactose + 600 D-glucose + 360 aldehydo-D-xylose in the extracellular. Xyluglucan degradation, gut microbiota specific, no gene assigned.

Genes: 411479.1.peg.1536, 411479.1.peg.3213, 411479.1.peg.3216, 411479.1.peg.2269, 411479.1.peg.3065, 411479.1.peg.1349, 411479.1.peg.1350, 411479.1.peg.1352

Subsystem: Plant polysaccharide degradation